A KEGG organism pathway
Organism: Sphingomonas sp. NIC1 (Prokaryotes > Bacteria > Alphaproteobacteria > Sphingomonas)
Projected from a reference pathway through KEGG orthologs, so not all of it need apply to this organism.

Reaction sequence 1
1. D-Fructose 6-phosphate => D-Glucosamine 6-phosphate. L-Glutamine + D-Fructose 6-phosphate <=> L-Glutamate + D-Glucosamine 6-phosphate (R00768, EC 2.6.1.16). Catalysed by glutamine---fructose-6-phosphate transaminase (isomerizing): A7E77_02870, A7E77_11880.
2. D-Glucosamine 6-phosphate <=> alpha-D-Glucosamine 1-phosphate. alpha-D-Glucosamine 1-phosphate <=> D-Glucosamine 6-phosphate (R02060, EC 5.4.2.10). Catalysed by phosphoglucosamine mutase: A7E77_05775.
3. alpha-D-Glucosamine 1-phosphate => N-Acetyl-alpha-D-glucosamine 1-phosphate. Acetyl-CoA + alpha-D-Glucosamine 1-phosphate <=> CoA + N-Acetyl-alpha-D-glucosamine 1-phosphate (R05332, EC 2.3.1.157). Catalysed by bifunctional UDP-N-acetylglucosamine pyrophosphorylase / glucosamine-1-phosphate N-acetyltransferase: A7E77_02875.
4. N-Acetyl-alpha-D-glucosamine 1-phosphate => UDP-N-acetyl-alpha-D-glucosamine. UTP + N-Acetyl-alpha-D-glucosamine 1-phosphate <=> Diphosphate + UDP-N-acetyl-alpha-D-glucosamine (R00416, EC 2.7.7.23). Catalysed by bifunctional UDP-N-acetylglucosamine pyrophosphorylase / glucosamine-1-phosphate N-acetyltransferase: A7E77_02875.
5. UDP-N-acetyl-alpha-D-glucosamine => UDP-N-acetyl-3-(1-carboxyvinyl)-D-glucosamine. Phosphoenolpyruvate + UDP-N-acetyl-alpha-D-glucosamine <=> UDP-N-acetyl-3-(1-carboxyvinyl)-D-glucosamine + Orthophosphate (R00660, EC 2.5.1.7). Catalysed by UDP-N-acetylglucosamine 1-carboxyvinyltransferase: A7E77_06600.
6. UDP-N-acetyl-3-(1-carboxyvinyl)-D-glucosamine => UDP-N-acetylmuramate. UDP-N-acetylmuramate + NAD+ <=> UDP-N-acetyl-3-(1-carboxyvinyl)-D-glucosamine + NADH + H+ (R03191, EC 1.3.1.98). Catalysed by UDP-N-acetylmuramate dehydrogenase: A7E77_03215. Alternatively: UDP-N-acetylmuramate + NADP+ <=> UDP-N-acetyl-3-(1-carboxyvinyl)-D-glucosamine + NADPH + H+ (R03192, EC 1.3.1.98). Catalysed by UDP-N-acetylmuramate dehydrogenase: A7E77_03215.

Reaction sequence 2
1. alpha-D-Glucose => alpha-D-Glucose 6-phosphate. ATP + alpha-D-Glucose <=> ADP + alpha-D-Glucose 6-phosphate (R01786, EC 2.7.1.2). Catalysed by glucokinase: A7E77_00495.
2. alpha-D-Glucose 6-phosphate <=> D-Glucose 1-phosphate. D-Glucose 1-phosphate <=> alpha-D-Glucose 6-phosphate (R00959, EC 5.4.2.2). Catalysed by phosphoglucomutase: A7E77_14615.
3. D-Glucose 1-phosphate <=> UDP-glucose. UTP + D-Glucose 1-phosphate <=> Diphosphate + UDP-glucose (R00289, EC 2.7.7.9). Catalysed by UTP--glucose-1-phosphate uridylyltransferase: A7E77_13240.

Reaction sequence 3
1. D-Fructose 6-phosphate <=> D-Mannose 6-phosphate. D-Mannose 6-phosphate <=> D-Fructose 6-phosphate (R00772, EC 5.3.1.8). Catalysed by mannose-6-phosphate isomerase: A7E77_14840.
2. D-Mannose 6-phosphate <=> D-Mannose 1-phosphate (R01818, EC 5.4.2.8). Catalysed by phosphomannomutase: A7E77_08550.
3. D-Mannose 1-phosphate <=> GDP-mannose. GTP + D-Mannose 1-phosphate <=> Diphosphate + GDP-mannose (R00885, EC 2.7.7.13). Catalysed by mannose-1-phosphate guanylyltransferase: A7E77_09585.

Reaction sequence 4
1. UDP-glucose => UDP-glucuronate. UDP-glucose + H2O + 2 NAD+ <=> UDP-glucuronate + 2 NADH + 2 H+ (R00286, EC 1.1.1.22). Catalysed by UDPglucose 6-dehydrogenase: A7E77_05525.
2. UDP-glucuronate <=> UDP-D-galacturonate (R01385, EC 5.1.3.6). Catalysed by UDP-glucuronate 4-epimerase: A7E77_15655.

Reaction sequence 5 (genes listed for only part of it)
1. 1,6-Anhydro-N-acetyl-beta-muramate => N-Acetylmuramic acid 6-phosphate. ATP + 1,6-Anhydro-N-acetyl-beta-muramate + H2O <=> ADP + N-Acetylmuramic acid 6-phosphate (R12755, EC 2.7.1.170). Catalysed by anhydro-N-acetylmuramic acid kinase: A7E77_00950.
2. N-Acetylmuramic acid 6-phosphate => N-Acetylmuramate. Reaction R11785. No gene is listed for this step.
3. N-Acetylmuramate => N-Acetylmuramic acid alpha-1-phosphate. N-Acetylmuramate + ATP <=> N-Acetylmuramic acid alpha-1-phosphate + ADP (R11024, EC 2.7.1.221). Catalysed by N-acetylmuramate 1-kinase: A7E77_14290.
4. N-Acetylmuramic acid alpha-1-phosphate => UDP-N-acetylmuramate. N-Acetylmuramic acid alpha-1-phosphate + UTP <=> UDP-N-acetylmuramate + Diphosphate (R11025, EC 2.7.7.99). Catalysed by N-acetyl-alpha-D-muramate 1-phosphate uridylyltransferase: A7E77_14295.

Further reactions
* UDP-glucose <=> UDP-alpha-D-galactose (R00291, EC 5.1.3.2). Catalysed by UDP-glucose 4-epimerase: A7E77_08730.
* UDP-N-acetyl-alpha-D-glucosamine <=> UDP-N-acetyl-D-mannosamine (R00420, EC 5.1.3.14). Catalysed by UDP-N-acetylglucosamine 2-epimerase (non-hydrolysing): A7E77_13235.
* N-Acetyl-D-glucosamine 6-phosphate => D-Glucosamine 6-phosphate. N-Acetyl-D-glucosamine 6-phosphate + H2O <=> D-Glucosamine 6-phosphate + Acetate (R02059, EC 3.5.1.25). Catalysed by N-acetylglucosamine-6-phosphate deacetylase: A7E77_11885.
* N-Acetyl-D-glucosamine => N-Acetyl-D-glucosamine 6-phosphate. Protein N(pi)-phospho-L-histidine + N-Acetyl-D-glucosamine <=> Protein histidine + N-Acetyl-D-glucosamine 6-phosphate (R05199, EC 2.7.1.193). Catalysed by N-acetylglucosamine PTS system EIICBA or EIICB component: A7E77_11900.
* N-Acetyl-D-glucosamine => N-Acetyl-alpha-D-glucosamine 1-phosphate. N-Acetyl-D-glucosamine + ATP <=> N-Acetyl-alpha-D-glucosamine 1-phosphate + ADP (R08968, EC 2.7.1.162, 2.7.1.-). Catalysed by N-acetylmuramate 1-kinase: A7E77_14290.
* D-Glucosamine => D-Glucosamine 6-phosphate. ATP + D-Glucosamine <=> ADP + D-Glucosamine 6-phosphate (R01961, EC 2.7.1.8). Catalysed by glucosamine kinase: A7E77_14925.
* Chitobiose => N-Acetyl-D-glucosamine. Chitobiose + H2O <=> 2 N-Acetyl-D-glucosamine (R00022, EC 3.2.1.52). Catalysed by beta-N-acetylhexosaminidase: A7E77_03160; hexosaminidase: A7E77_11860.
* N-Acetylmuramic acid 6-phosphate <=> N-Acetyl-D-glucosamine 6-phosphate. (R)-Lactate + N-Acetyl-D-glucosamine 6-phosphate <=> N-Acetylmuramic acid 6-phosphate + H2O (R08555, EC 4.2.1.126). Catalysed by N-acetylmuramic acid 6-phosphate etherase: A7E77_00425.
* alpha-D-Glucose 6-phosphate <=> beta-D-Fructose 6-phosphate (R02740, EC 5.3.1.9). Catalysed by glucose-6-phosphate isomerase: A7E77_10485.
* alpha-D-Glucose 6-phosphate <=> D-Fructose 6-phosphate (R13199, EC 5.3.1.9). Catalysed by glucose-6-phosphate isomerase: A7E77_10485.
* D-Glucose 1-phosphate <=> ADP-glucose. ATP + D-Glucose 1-phosphate <=> Diphosphate + ADP-glucose (R00948, EC 2.7.7.27). Catalysed by glucose-1-phosphate adenylyltransferase: A7E77_14625.
* 1,4-beta-D-Xylan => D-Xylose. D-Xylose + 1,4-beta-D-Xylan <=> 1,4-beta-D-Xylan + H2O (R01433, EC 3.2.1.37). Catalysed by xylan 1,4-beta-xylosidase: A7E77_04225.
* Arabinan => L-Arabinose. Arabinan + H2O <=> Arabinan + L-Arabinose (R01762, EC 3.2.1.55). Catalysed by alpha-L-arabinofuranosidase: A7E77_11820.
* D-Mannose => D-Mannose 6-phosphate. Protein N(pi)-phospho-L-histidine + D-Mannose <=> Protein histidine + D-Mannose 6-phosphate (R02630, EC 2.7.1.191). Catalysed by mannose PTS system EIIA component: A7E77_15240.
* D-Fructose => D-Fructose 6-phosphate. ATP + D-Fructose <=> ADP + D-Fructose 6-phosphate (R00760, EC 2.7.1.4). Catalysed by fructokinase: A7E77_02865.

Name of this pathway: Amino sugar and nucleotide sugar metabolism - Sphingomonas sp. NIC1
KEGG pathway snj00520
Class: Metabolism > Glycan biosynthesis and metabolism

Modules complete in this genome
* UDP-Glc biosynthesis, Glc => UDP-Glc (M00549)
* UDP-GlcNAc biosynthesis, prokaryotes, Fru-6P => UDP-GlcNAc (M00909)
* UDP-MurNAc biosynthesis, Fru-6P => UDP-MurNAc (M00995)
* UDP-GlcA/GalA biosynthesis, UDP-Glc => UDP-GlcA => UDP-GalA (M00999)
* GDP-Man biosynthesis, Fru-6P => GDP-Man (M01000)
